One subsystem of AGORA2 Bacillus cereus BAG1X1 2, a genome-scale metabolic model of Bacillus cereus BAG1X1 2, version 2.01: 4 reactions and 21 genes.

reaction | equation | compartment | EC | gene rule | PMID
Cystathionine Gamma-Lyase | Water + selenomethionine <=> 2-Oxobutanoate + Methaneselenol + Ammonium | cytosol | 4.4.1.1 | 1053171.3.3671.peg | -
Se-Adenosylselenohomocysteine Hydrolase | Water + Se-Adenosylselenohomocysteine => Adenosine + Selenohomocysteine | cytosol | 3.3.1.1 | WP_001001092.1 or ICE_RS04175 or WP_000806316.1 or WP_000709531.1 or WP_000798736.1 or WP_000184438.1 or ICE_RS11165 or ICE_RS17335 or WP_000816757.1 or ICE_RS11170 or ICE_RS21455 or WP_000844908.1 or WP_001007266.1 or ICE_RS24660 | -
Selanocystathionine Beta-Synthase | Selenohomocysteine + L-serine => Water + Selenocystathionine | cytosol | 4.2.1.22 | ICE_RS17895 | -
selenocysteine synthase | Selenophosphate + L-Seryl-tRNA(Sec) => proton + hydrogenphosphate + L-Selenocysteinyl-tRNA(Sec) | cytosol | 2.9.1.1 | ICE_RS14320 or ICE_RS21540 or WP_000817351.1 or WP_000976874.1 or WP_000975455.1 | -

Genes: 1053171.3.3671.peg, WP_001001092.1, ICE_RS04175, WP_000806316.1, WP_000709531.1, WP_000798736.1, WP_000184438.1, ICE_RS11165, ICE_RS17335, WP_000816757.1, ICE_RS11170, ICE_RS21455, WP_000844908.1, WP_001007266.1, ICE_RS24660, ICE_RS14320, ICE_RS21540, WP_000817351.1, WP_000976874.1, WP_000975455.1, ICE_RS17895

Subsystem: Selenoamino acid metabolism